A KEGG organism pathway
Organism: Ralstonia solanacearum CFBP2957 (Prokaryotes > Bacteria > Betaproteobacteria > Ralstonia)
Derived from the reference map by orthology, which does not show that the pathway is active here.

## Reaction sequence 1 (genes listed for only part of it)
1) Acetyl-CoA => Pyruvate. Reaction R01196 or R10866. No gene is listed for this step.
2) Pyruvate => Phosphoenolpyruvate. ATP + Pyruvate + H2O <=> AMP + Phosphoenolpyruvate + Orthophosphate (R00199, EC 2.7.9.2). Catalysed by pyruvate, water dikinase: ppsA (RCFBP_20012).
3) Phosphoenolpyruvate => Oxaloacetate. Orthophosphate + Oxaloacetate <=> H2O + Phosphoenolpyruvate + CO2 (R00345, EC 4.1.1.31). Catalysed by phosphoenolpyruvate carboxylase: ppc (RCFBP_11073).
4) Oxaloacetate => (S)-Malate. (S)-Malate + NAD+ <=> Oxaloacetate + NADH + H+ (R00342, EC 1.1.1.37). Catalysed by malate dehydrogenase: mdh (RCFBP_11387).
5) (S)-Malate <=> Fumarate. (S)-Malate <=> Fumarate + H2O (R01082, EC 4.2.1.2). Catalysed by fumarate hydratase, class I: fumA (RCFBP_11429).
6) Fumarate <=> Succinate. Quinone + Succinate <=> Hydroquinone + Fumarate (R02164, EC 1.3.5.1). Catalysed by succinate dehydrogenase flavoprotein subunit: sdhA (RCFBP_11391); succinate dehydrogenase iron-sulfur subunit: sdhB (RCFBP_11392); succinate dehydrogenase cytochrome b subunit: sdhC (RCFBP_11389); succinate dehydrogenase membrane anchor subunit: sdhD (RCFBP_11390).
7) Succinate => Succinyl-CoA. ATP + Succinate + CoA <=> ADP + Orthophosphate + Succinyl-CoA (R00405, EC 6.2.1.5). Catalysed by succinyl-CoA synthetase alpha subunit: sucD (RCFBP_20919); succinyl-CoA synthetase beta subunit: sucC (RCFBP_20920).
8) Succinyl-CoA => 2-Oxoglutarate. Reaction R01197. No gene is listed for this step.
9) 2-Oxoglutarate => Isocitrate. Isocitrate + NADP+ <=> 2-Oxoglutarate + CO2 + NADPH + H+ (R00267, EC 1.1.1.42). Catalysed by isocitrate dehydrogenase: icd (RCFBP_10910).
10) Isocitrate => cis-Aconitate. Isocitrate <=> cis-Aconitate + H2O (R01900, EC 4.2.1.3). Catalysed by aconitate hydratase: acnA (RCFBP_11381), acnA (RCFBP_20809).
11) cis-Aconitate => Citrate. Citrate <=> cis-Aconitate + H2O (R01325, EC 4.2.1.3). Catalysed by aconitate hydratase: acnA.
12) Citrate => (3S)-Citryl-CoA. Reaction R01322. No gene is listed for this step.
13) (3S)-Citryl-CoA => Oxaloacetate + Acetyl-CoA. Reaction R00354. No gene is listed for this step.

## Further reactions
* Acetyl-CoA => Malonyl-CoA. ATP + Acetyl-CoA + HCO3- <=> ADP + Orthophosphate + Malonyl-CoA (R00742, EC 6.4.1.2). Catalysed by acetyl-CoA carboxylase, biotin carboxylase subunit: accC (RCFBP_10674); acetyl-CoA carboxylase carboxyl transferase subunit alpha: accA (RCFBP_20264); acetyl-CoA carboxylase carboxyl transferase subunit beta: accD (RCFBP_11406); acetyl-CoA carboxylase biotin carboxyl carrier protein: accB (RCFBP_10675).
* Acetoacetyl-CoA => Acetyl-CoA. 2 Acetyl-CoA <=> CoA + Acetoacetyl-CoA (R00238, EC 2.3.1.9). Catalysed by acetyl-CoA C-acetyltransferase: RCFBP_11770, phaA (RCFBP_11640), phaA (RCFBP_11645), RCFBP_21217.
* 10-Formyltetrahydrofolate => 5,10-Methenyltetrahydrofolate. 5,10-Methenyltetrahydrofolate + H2O <=> 10-Formyltetrahydrofolate + H+ (R01655, EC 3.5.4.9). Catalysed by methylenetetrahydrofolate dehydrogenase (NADP+) / methenyltetrahydrofolate cyclohydrolase: folD (RCFBP_11603).
* 5,10-Methenyltetrahydrofolate => 5,10-Methylenetetrahydrofolate. 5,10-Methylenetetrahydrofolate + NADP+ <=> 5,10-Methenyltetrahydrofolate + NADPH (R01220, EC 1.5.1.5). Catalysed by methylenetetrahydrofolate dehydrogenase (NADP+) / methenyltetrahydrofolate cyclohydrolase: folD.
* 5,10-Methylenetetrahydrofolate => 5-Methyltetrahydrofolate. 5-Methyltetrahydrofolate + NAD+ <=> 5,10-Methylenetetrahydrofolate + NADH + H+ (R07168, EC 1.5.1.54). Catalysed by methylenetetrahydrofolate reductase (NADH): metF (RCFBP_21352).
* Acetate => Acetyl-CoA. ATP + Acetate + CoA <=> AMP + Diphosphate + Acetyl-CoA (R00235, EC 6.2.1.1). Catalysed by acetyl-CoA synthetase: acsA (RCFBP_11432).

Name of this pathway: Carbon fixation pathways in prokaryotes - Ralstonia solanacearum CFBP2957
KEGG pathway rsc00720
Class: Metabolism > Energy metabolism
